AGORA2 Klebsiella pneumoniae ATCC BAA 1705: Propanoate metabolism
Organism: Klebsiella pneumoniae ATCC BAA 1705
15 reactions and 44 genes.
Reactions are grouped by the subsystem they have in other AGORA2 strains.

reaction | equation | compartment | EC | gene rule | PMID
S Propane 1 2 diol dehydratase | (S)-propane-1,2-diol -> H2O + Propanal | cytoplasm | 4.2.1.28 | KPBAA1705_RS25015 or KPBAA1705_RS23350 or WP_002917676.1 or WP_002915744.1 or KPBAA1705_RS23360 or KPBAA1705_RS25005 or WP_002915750.1 or KPBAA1705_RS23355 or KPBAA1705_RS25010 or WP_002915746.1 | -
1,3-propanediol dehydrogenase | 3-Hydroxypropanal + H+ + NADH -> Propane-1,3-diol + NAD+ | cytoplasm | 1.1.1.202 | - | -
2-Hydroxybutyrate:NAD+ Oxidoreductase | 2-Hydroxybutyrate + NAD+ <-> 2-Oxobutanoate + H+ + NADH | cytoplasm | 1.1.1.27 | KPBAA1705_RS02330 or WP_002904491.1 or KPBAA1705_RS20770 or KPBAA1705_RS15990 | -
2-Oxobutanoate formate lyase | 2-Oxobutanoate + CoA -> Formate + Propanoyl-CoA | cytoplasm | 2.3.1.54 | KPBAA1705_RS07530 or KPBAA1705_RS19210 or KPBAA1705_RS15665 or KPBAA1705_RS26615 | -
2-Methylcitrate Synthase | H2O + Oxaloacetate + Propanoyl-CoA -> 2-methylcitrate(3-) + CoA + H+ | cytoplasm | 2.3.3.5 | KPBAA1705_RS16720 | -
Propanoyl-CoA:FAD 2,3-oxidoreductase | FAD + Propanoyl-CoA <-> FADH2 + acryloyl-CoA(4-) | cytoplasm | - | WP_004151338.1 or KPBAA1705_RS17540 or KPBAA1705_RS17550 | -
Phosphate acetyltransferase | phosphate + Propanoyl-CoA -> CoA + Propanoyl phosphate | cytoplasm | 2.3.1.8 | WP_002913196.1 or KPBAA1705_RS22010 or WP_002913722.1 | -
Propionate kinase | ADP + Propanoyl phosphate <-> ATP + Propionate | cytoplasm | 2.7.2.1 | WP_002913195.1 or KPBAA1705_RS15660 or KPBAA1705_RS22005 or KPBAA1705_RS15660 or WP_002915859.1 or KPBAA1705_RS24930 or WP_002915859.1 or KPBAA1705_RS15660 | -
Acetate Coenzyme A Ligase (ADP-Forming) | ATP + CoA + Propionate -> ADP + phosphate + Propanoyl-CoA | cytoplasm | 6.2.1.13 | (KPBAA1705_RS16295 or WP_002885145.1) and unknown gene | -
S 2 Methyl 3 oxopropanoyl CoA pyruvate carboxyltransferase | (S)-methylmalonyl-CoA(5-) + Pyruvate <-> Oxaloacetate + Propanoyl-CoA | cytoplasm | - | KPBAA1705_RS10200 or WP_002886928.1 | -
Malonyl CoA pyruvate carboxytransferase | Malonyl-CoA + Pyruvate <-> Acetyl-CoA + Oxaloacetate | cytoplasm | - | WP_002886928.1 or KPBAA1705_RS10200 | -
3-Hydroxypropionate Dehydrogenase | 3-hydroxypropionate + NAD+ <-> H+ + 3-oxopropanoate + NADH | cytoplasm | 1.1.1.59 | KPBAA1705_RS03100 | -
3-Oxopropanoate:NADP+ oxidoreductase (decarboxylating, CoA-acetylating) | CoA + 3-oxopropanoate + NADP+ <-> H+ + Malonyl-CoA + NADPH | cytoplasm | - | WP_002920570.1 or WP_002913227.1 or KPBAA1705_RS11140 or WP_002905425.1 or KPBAA1705_RS09305 | -
Acetoacetyl Coenzyme A:Acetate Coa-Transferase | Acetoacetate + ATP + CoA -> Acetoacetyl-CoA + AMP + Diphosphate | cytoplasm | 6.2.1.16 | unknown gene and (WP_004150815.1 or KPBAA1705_RS15510 or WP_004225407.1) | -
methylmalonyl-CoA epimerase | (R)-methylmalonyl-CoA(5-) <-> (S)-methylmalonyl-CoA(5-) | cytoplasm | 5.1.99.1 | KPBAA1705_RS09200 | -